One subsystem of AGORA2 Cutibacterium acnes HL063PA2, a genome-scale metabolic model of Cutibacterium acnes HL063PA2, version 2.01: 6 reactions and 9 genes.

1. S-Alkyl-L-cysteine S-oxide alkyl-sulfenate-lyase
   S-Alkyl-L-cysteine S-oxide <=> 2-aminoacrylic acid + Alkyl sulfenate  (cytosol)
   Genes: WP_002520374.1

2. thiol-containing-reductant:hydroperoxide oxidoreductase
   2 Aryl thiol + Hydroperoxide <=> H2O + alcohol + Oxidized thiol-containing reductant (R-S-S-R)  (cytosol)
   Genes: WP_002514430.1 or WP_002515818.1 or WP_002524846.1

3. 2-mercaptoethanesulfonate,acetoacetate:NADP+ oxidoreductase
   Acetoacetate + Coenzyme M + NADP+ <=> CO2 + NADPH + 2-(2-Oxopropylthio)ethanesulfonate  (cytosol)
   Genes: WP_002515813.1

4. S-Methyl-3-phospho-1-thio-D-glycerate phosphohydrolase
   H2O + S-Methyl-3-phospho-1-thio-D-glycerate <=> H+ + S-Methyl-1-thio-D-glycerate + phosphate  (cytosol)
   Genes: HMPREF9612_RS07895

5. Thioredoxin reductase (EC 1.8.1.9)
   H+ + NADPH + Oxidized thioredoxin <=> NADP+ + Reduced thioredoxin  (cytosol)
   Genes: HMPREF9612_RS07945
   MetaNetX MNXR84310

6. Thiosulfate thiol sulfurtransferase
   2 Reduced glutathione + thiosulfate(2-) <=> Oxidized glutathione + Hydrogen sulfide + Sulfite  (cytosol)
   Genes: HMPREF9612_RS01370 or WP_002516976.1
   MetaNetX MNXR84885

Genes: WP_002520374.1, WP_002514430.1, WP_002515818.1, WP_002524846.1, WP_002515813.1, HMPREF9612_RS07895, HMPREF9612_RS07945, HMPREF9612_RS01370, WP_002516976.1

Subsystem: Sulfur metabolism